One subsystem of P2_D9 (Mvgnu/glyclact), a genome-scale metabolic model of an organism or community that the file does not name: 11 reactions and 13 genes.
The model file names no subsystems; reactions are grouped by the subsystem or pathway that their identifiers have in BiGG, VMH, KEGG or MetaCyc, so a group may be only a fragment of its pathway.

reaction | equation | compartment | EC | gene rule | PMID
Acetolactate synthase | H+ + Pyruvate + Thiamine diphosphate -> CO2 + Hydroxy ethyl Thiamin diphosphate | cytosol | 2.2.1.6 | EIOIGFPH_04620 | -
Acylphosphatase (2) | Acetyl phosphate + H2O -> Acetate + H+ + Phosphate | cytosol | - | EIOIGFPH_02191 | -
Acetyl-CoA synthetase | Acetate + ATP + Coenzyme A -> Acetyl-CoA + AMP + Diphosphate | cytosol | - | EIOIGFPH_01431 | -
FADH2 dehydrogenase (menaquinone 7 as acceptor) | Flavin adenine dinucleotide reduced + Menaquinone 7 -> Flavin adenine dinucleotide oxidized + Menaquinol 7 | cytosol | - | (EIOIGFPH_01107 and EIOIGFPH_04793) or (EIOIGFPH_01104 and EIOIGFPH_01106 and EIOIGFPH_01107) | -
Isocitrate:NADP+ oxidoreductase (decarboxylating) | Isocitrate + Nicotinamide adenine dinucleotide phosphate <-> H+ + Nicotinamide adenine dinucleotide phosphate - reduced + Oxalosuccinate | cytosol | - | EIOIGFPH_01745 | -
Oxalosuccinate carboxy-lyase (2-oxoglutarate-forming) | H+ + Oxalosuccinate -> 2-Oxoglutarate + CO2 | cytosol | - | EIOIGFPH_01745 | -
Malate dehydrogenase (menaquinone 7 as acceptor) | L-Malate + Menaquinone 7 -> Menaquinol 7 + Oxaloacetate | cytosol | - | EIOIGFPH_01770 | -
Phosphofructokinase (s7p) | ATP + Sedoheptulose 7-phosphate -> ADP + Sedoheptulose 1,7-bisphosphate + H+ | cytosol | - | EIOIGFPH_04379 | -
Succinate dehydrogenase dehydrogenase (menaquinone 8 as acceptor) | Flavin adenine dinucleotide oxidized + 2 H+ + Menaquinone 7 + Succinate -> Flavin adenine dinucleotide reduced + Fumarate + Menaquinol 7 | cytosol | - | EIOIGFPH_00044 | -
Glyceraldehyde-3-phosphate dehydrogenase | Glyceraldehyde 3-phosphate + Nicotinamide adenine dinucleotide + Phosphate -> 3-Phospho-D-glyceroyl phosphate + Nicotinamide adenine dinucleotide - reduced + H+ | cytosol | - | EIOIGFPH_02086 | -
Glyceraldehyde-3-phosphate dehydrogenase (NADP) | 3-Phospho-D-glyceroyl phosphate + Nicotinamide adenine dinucleotide phosphate - reduced + H+ -> Glyceraldehyde 3-phosphate + Nicotinamide adenine dinucleotide phosphate + Phosphate | cytosol | - | EIOIGFPH_02640 | -

Genes: EIOIGFPH_04620, EIOIGFPH_01431, EIOIGFPH_02191, EIOIGFPH_01107, EIOIGFPH_04793, EIOIGFPH_01104, EIOIGFPH_01106, EIOIGFPH_02086, EIOIGFPH_02640, EIOIGFPH_01745, EIOIGFPH_01770, EIOIGFPH_04379, EIOIGFPH_00044

Subsystem: Energy Production and Conversion